Amino sugar and nucleotide sugar metabolism in Granulicella mallensis MP5ACTX8
Subsystem of KBase model GCF_000178955.2, a genome-scale metabolic model of Granulicella mallensis MP5ACTX8. It holds 15 reactions and 28 genes.
The model file names no subsystems; reactions are grouped by the subsystem or pathway that their identifiers have in BiGG, VMH, KEGG or MetaCyc, so a group may be only a fragment of its pathway.

1. CDPglucose 4,6-hydro-lyase (rxn01750_c0), EC 4.2.1.45
   CDP-glucose → H2O + CDP-4-dehydro-6-deoxy-D-glucose  (cytosol)
   Genes: ACIX8_RS16555

2. N-Acetyl-D-glucosamine-6-phosphate amidohydrolase (rxn01484_c0), EC 3.5.1.25
   H2O + N-Acetyl-D-glucosamine 6-phosphate ⇌ Acetate + D-Glucosamine phosphate  (cytosol)
   Genes: ACIX8_RS08640

3. D-glucosamine-6-phosphate aminohydrolase (ketol isomerizing) (rxn00552_c0), EC 3.5.99.6
   H2O + D-Glucosamine phosphate → NH3 + D-fructose-6-phosphate  (cytosol)
   Genes: ACIX8_RS04745

4. D-Glucosamine 1-phosphate 1,6-phosphomutase (rxn01485_c0), EC 5.4.2.10
   D-Glucosamine1-phosphate ⇌ D-Glucosamine phosphate  (cytosol)
   Genes: ACIX8_RS05150 and ACIX8_RS10475

5. N-Acetyl-D-glucosamine 6-phosphate 2-epimerase (rxn01506_c0), EC 5.1.3.9
   N-Acetyl-D-glucosamine 6-phosphate ⇌ N-Acetylmannosamine 6-phosphate  (cytosol)
   Genes: ACIX8_RS12610

6. UDP-N-acetylmuramate:NADP+ oxidoreductase (rxn02285_c0), EC 1.1.1.158, 1.3.1.98
   NADP + UDP-MurNAc ⇌ NADPH + H+ + UDP-N-acetylglucosamine enolpyruvate  (cytosol)
   Genes: ACIX8_RS13315

7. Phosphoenolpyruvate:UDP-N-acetyl-D-glucosamine 1-carboxyvinyl-transferase (rxn00461_c0), EC 2.5.1.7
   UDP-N-acetylglucosamine + Phosphoenolpyruvate ⇌ Phosphate + UDP-N-acetylglucosamine enolpyruvate  (cytosol)
   Genes: ACIX8_RS10705

8. chitobiose N-acetylglucosaminohydrolase (rxn00016_c0), EC 3.2.1.52
   H2O + Chitobiose → 2 N-Acetyl-D-glucosamine  (cytosol)
   Genes: ACIX8_RS12560 and ACIX8_RS20345 and ACIX8_RS08645 and ACIX8_RS20150 and ACIX8_RS11180

9. Acetyl-CoA:D-glucosamine-1-phosphate N-acetyltransferase (rxn03638_c0), EC 2.3.1.157
   Acetyl-CoA + D-Glucosamine1-phosphate → CoA + H+ + N-Acetyl-D-glucosamine1-phosphate  (cytosol)
   Genes: ACIX8_RS11800

10. UTP:N-acetyl-alpha-D-glucosamine-1-phosphate uridylyltransferase (rxn00293_c0), EC 2.7.7.23
   UTP + N-Acetyl-D-glucosamine1-phosphate ⇌ PPi + UDP-N-acetylglucosamine  (cytosol)
   Genes: ACIX8_RS11800

11. UDP-N-acetyl-D-glucosamine 2-epimerase (rxn00292_c0), EC 3.2.1.183, 5.1.3.14
   H2O + UDP-N-acetylglucosamine → UDP + N-Acetyl-D-mannosamine  (cytosol)
   Genes: ACIX8_RS17455 and ACIX8_RS07385

12. phosphoenolpyruvate:N-acetyl-D-mannosamine C-(1-carboxyvinyl)transferase (phosphate-hydrolysing, 2-carboxy-2-oxoethyl-forming) (rxn01316_c0), EC 2.5.1.56, 4.1.3.19
   H2O + Phosphoenolpyruvate + N-Acetyl-D-mannosamine → Phosphate + Neu5Ac  (cytosol)
   Genes: ACIX8_RS16470 and ACIX8_RS07475

13. CTP:N-acetylneuraminate cytidylyltransferase (rxn00827_c0), EC 2.7.7.43
   CTP + Neu5Ac → PPi + H+ + CMP-N-acetylneuraminate  (cytosol)
   Genes: ACIX8_RS07470

14. UDP-N-acetyl-D-glucosamine 4-epimerase (rxn00295_c0), EC 5.1.3.2, 5.1.3.7
   UDP-N-acetylglucosamine ⇌ UDP-N-acetyl-D-galactosamine  (cytosol)
   Genes: ACIX8_RS01260 and ACIX8_RS14675 and ACIX8_RS13015 and ACIX8_RS17445 and ACIX8_RS22090 and ACIX8_RS04855 and ACIX8_RS23350 and ACIX8_RS07455 and ACIX8_RS06680

15. UDP-N-acetyl-D-glucosamine 2-epimerase (rxn00297_c0), EC 5.1.3.14
   UDP-N-acetylglucosamine ⇌ UDP-N-acetyl-D-mannosamine  (cytosol)
   Genes: ACIX8_RS17455 and ACIX8_RS07385

Genes: ACIX8_RS16555, ACIX8_RS07470, ACIX8_RS17455, ACIX8_RS07385, ACIX8_RS01260, ACIX8_RS14675, ACIX8_RS13015, ACIX8_RS17445, ACIX8_RS22090, ACIX8_RS04855, ACIX8_RS23350, ACIX8_RS07455, ACIX8_RS06680, ACIX8_RS08640, ACIX8_RS16470, ACIX8_RS07475, ACIX8_RS04745, ACIX8_RS12610, ACIX8_RS13315, ACIX8_RS10705, ACIX8_RS12560, ACIX8_RS20345, ACIX8_RS08645, ACIX8_RS20150, ACIX8_RS11180, ACIX8_RS11800, ACIX8_RS05150, ACIX8_RS10475